PHAs Metabolism in an organism or community that the file does not name
Subsystem of Cola (uditakankananonononono/mega27-02-virtual-cell), a genome-scale metabolic model of an organism or community that the file does not name. It holds 78 reactions and 3 genes.
The model file names no subsystems; reactions are grouped by the subsystem or pathway that their identifiers have in BiGG, VMH, KEGG or MetaCyc, so a group may be only a fragment of its pathway.

1. 3 Hydroxyacyl ACPCoA Transacylase (3HAACOAT80)
   (R)-3-Hydroxyoctanoyl-[acyl-carrier protein] + CoA <-> Acyl carrier protein + (R)-Hydroxyoctanoyl-CoA  (cytosol)
   Genes: Echvi_0662

2. 3 hydroxyacyl Coa dehydratase   3R  3 hydroxyoctanoyl CoA (RECOAH3)
   (R)-Hydroxyoctanoyl-CoA <-> H2O + Trans-Oct-2-enoyl-CoA  (cytosol)
   Genes: Echvi_1596

3. R 3 Hydroxyacid Acyl CoA Synthetase  C40 (ACSPHAC40)
   ATP + (R)-3-Hydroxybutanoate + CoA -> (R)-3-Hydroxybutyryl-CoA + AMP + Diphosphate  (cytosol)
   Genes: Echvi_2567

4. R 3 Hydroxyacid Acyl CoA Synthetase  C80 (ACSPHAC80)
   3 hydroxyoctanoic acid + ATP + CoA -> (R)-Hydroxyoctanoyl-CoA + AMP + Diphosphate  (cytosol)
   Genes: Echvi_2567

5. R 3 Hydroxyacid Acyl CoA Synthetase  Phenyl C40 (ACSPHACP40)
   3 Hydroxyphenylbutanoic acid + ATP + CoA -> 3 Hydroxyphenylbutanoyl CoA + AMP + Diphosphate  (cytosol)
   Genes: Echvi_2567

6. 3 hydroxyacyl Coa dehydratase   3R  3 hydroxyphenylbutanoyl CoA (RECOAH17)
   3 Hydroxyphenylbutanoyl CoA <-> H2O + 4 Phenyl but 2 enoyl CoA  (cytosol)
   Genes: Echvi_1596

7. R  Hydroxyacyl CoANADP oxidoreductase (RHACOARP40)
   3 Oxophenylbutanoyl CoA + H+ + NADPH <-> 3 Hydroxyphenylbutanoyl CoA + NADP+  (cytosol)

8. 3R  3 Hydroxyacyl CoANADP oxidoreductase (RHACOAR100), EC 1.1.1.36
   3-Oxodecanoyl-CoA + H+ + NADPH <-> (R)-Hydroxydecanoyl-CoA + NADP+  (cytosol)

9. 3 hydroxyacyl Coa dehydratase   3R  3 hydroxydecanoyl CoA (RECOAH4)
   (R)-Hydroxydecanoyl-CoA <-> Trans-Dec-2-enoyl-CoA + H2O  (cytosol)
   Genes: Echvi_1596

10. R hydroxy acyl CoA thioesterase  C100 (RHACOAE100)
   (R)-Hydroxydecanoyl-CoA + H2O -> 3 hydroxydecanoic acid + CoA + H+  (cytosol)

11. R 3 Hydroxyacid Acyl CoA Synthetase  C100 (ACSPHAC100)
   3 hydroxydecanoic acid + ATP + CoA -> (R)-Hydroxydecanoyl-CoA + AMP + Diphosphate  (cytosol)
   Genes: Echvi_2567

12. R  Hydroxyacyl CoANADP oxidoreductase (RHACOAR120)
   3-Oxododecanoyl-CoA + H+ + NADPH <-> (R)-3-Hydroxydodecanoyl-CoA + NADP+  (cytosol)

13. 3 hydroxyacyl Coa dehydratase   3R  3 hydroxydodecanoyl CoA (RECOAH5)
   (R)-3-Hydroxydodecanoyl-CoA <-> Trans-Dodec-2-enoyl-CoA + H2O  (cytosol)
   Genes: Echvi_1596

14. R hydroxy acyl CoA thioesterase  C120 (RHACOAE120)
   (R)-3-Hydroxydodecanoyl-CoA + H2O -> 3 Hydroxydodecanoic acid + CoA + H+  (cytosol)

15. R 3 Hydroxyacid Acyl CoA Synthetase  C120 (ACSPHAC120)
   3 Hydroxydodecanoic acid + ATP + CoA -> (R)-3-Hydroxydodecanoyl-CoA + AMP + Diphosphate  (cytosol)
   Genes: Echvi_2567

16. 3R  3 Hydroxyacyl CoANADP oxidoreductase (RHACOAR140), EC 1.1.1.36
   3-Oxotetradecanoyl-CoA + H+ + NADPH <-> (R)-3-hydroxytetradecanoyl-coa + NADP+  (cytosol)

17. 3 hydroxyacyl Coa dehydratase   3R  3 hydroxytetradecanoyl CoA (RECOAH6)
   (R)-3-hydroxytetradecanoyl-coa <-> H2O + Trans-Tetradec-2-enoyl-CoA  (cytosol)
   Genes: Echvi_1596

18. R hydroxy acyl CoA thioesterase  C140 (RHACOAE140)
   (R)-3-hydroxytetradecanoyl-coa + H2O -> 3 Hydroxytetradecanoic acid + CoA + H+  (cytosol)

19. R 3 Hydroxyacid Acyl CoA Synthetase  C140 (ACSPHAC140)
   3 Hydroxytetradecanoic acid + ATP + CoA -> (R)-3-hydroxytetradecanoyl-coa + AMP + Diphosphate  (cytosol)
   Genes: Echvi_2567

20. 3R  3 Hydroxyacyl CoANADP oxidoreductase (RHACOAR60), EC 1.1.1.36
   3-Oxohexanoyl-CoA + H+ + NADPH <-> (R)-Hydroxyhexanoyl-CoA + NADP+  (cytosol)

21. 3 hydroxyacyl Coa dehydratase   3R  3 hydroxyhexanoyl CoA (RECOAH2)
   (R)-Hydroxyhexanoyl-CoA <-> H2O + Trans-Hex-2-enoyl-CoA  (cytosol)
   Genes: Echvi_1596

22. R hydroxy acyl CoA thioesterase  C60 (RHACOAE60)
   (R)-Hydroxyhexanoyl-CoA + H2O -> 3 hydroxyhexanoic acid + CoA + H+  (cytosol)

23. R 3 Hydroxyacid Acyl CoA Synthetase  C60 (ACSPHAC60)
   3 hydroxyhexanoic acid + ATP + CoA -> (R)-Hydroxyhexanoyl-CoA + AMP + Diphosphate  (cytosol)
   Genes: Echvi_2567

24. R  Hydroxyacyl CoANADP oxidoreductase (RHACOARP60)
   3 Oxophenylhexanoyl CoA + H+ + NADPH <-> 3 Hydroxyphenylhexanoyl CoA + NADP+  (cytosol)

25. 3 hydroxyacyl Coa dehydratase   3R  3 hydroxyphenylhexanoyl CoA (RECOAH15)
   3 Hydroxyphenylhexanoyl CoA <-> H2O + Phenyl hexa 2 enoyl CoA  (cytosol)
   Genes: Echvi_1596

26. R hydroxy phenyl acyl CoA thioesterase  Phenyl C60 (RHACOAEP60)
   3 Hydroxyphenylhexanoyl CoA + H2O -> 3 Hydroxy 6 phenylhexanoic acid + CoA + H+  (cytosol)

27. R 3 Hydroxyacid Acyl CoA Synthetase  Phenyl C60 (ACSPHACP60)
   3 Hydroxy 6 phenylhexanoic acid + ATP + CoA -> 3 Hydroxyphenylhexanoyl CoA + AMP + Diphosphate  (cytosol)
   Genes: Echvi_2567

28. R 3 Hydroxyacid Acyl CoA Synthetase  C101 (ACSPHAC101)
   3 Hydroxy 4Z decenic acid + ATP + CoA -> 3 Hydroxy 4Z decenoyl CoA + AMP + Diphosphate  (cytosol)
   Genes: Echvi_2567

29. 3 hydroxyacyl Coa dehydratase   R  3 hydroxy  4Z  decenyl CoA (RECOAH26)
   3 Hydroxy 4Z decenoyl CoA <-> 2 trans 4 cis decadienoyl CoA + H2O  (cytosol)
   Genes: Echvi_1596

30. R hydroxy phenyl acyl CoA thioesterase  C101 (RHACOAEP101)
   3 Hydroxy 4Z decenoyl CoA + H2O -> 3 Hydroxy 4Z decenic acid + CoA + H+  (cytosol)

31. R 3 Hydroxyacid Acyl CoA Synthetase  C121 (ACSPHAC121)
   3 Hydroxydodecanoic 5 en acid + ATP + CoA -> (R)-Hydroxydodecanoyl-5-en-CoA + AMP + Diphosphate  (cytosol)
   Genes: Echvi_2567

32. 3 hydroxyacyl Coa dehydratase   3R  3 hydroxy  5Z  dodedecenyl CoA (RECOAH22)
   (R)-Hydroxydodecanoyl-5-en-CoA <-> Trans cis dodedeca 2 5 dienoyl CoA + H2O  (cytosol)
   Genes: Echvi_1596

33. R hydroxy acyl CoA thioesterase  C121 (RHACOAE121)
   (R)-Hydroxydodecanoyl-5-en-CoA + H2O -> 3 Hydroxydodecanoic 5 en acid + CoA + H+  (cytosol)

34. R 3 Hydroxyacid Acyl CoA Synthetase  C121d6 (ACSPHAC121d6)
   3 Hydroxydodecanoic 6 en acid + ATP + CoA -> 3 hydroxy 6Z dodedecenyl CoA + AMP + Diphosphate  (cytosol)
   Genes: Echvi_2567

35. 3 hydroxyacyl Coa dehydratase   R  3 hydroxy  6Z  dodedecenyl CoA (RECOAH25)
   3 hydroxy 6Z dodedecenyl CoA <-> Trans cis dodedec 2 6 dienoyl CoA + H2O  (cytosol)
   Genes: Echvi_1596

36. R hydroxy acyl CoA thioesterase  C121d6 (RHACOAE121d6)
   3 hydroxy 6Z dodedecenyl CoA + H2O -> 3 Hydroxydodecanoic 6 en acid + CoA + H+  (cytosol)

37. R 3 Hydroxyacid Acyl CoA Synthetase  C141 (ACSPHAC141)
   3 hydroxy cis myristol 7 en + ATP + CoA -> (R)-3-hydroxy-cis-myristol-7-eoyl-CoA + AMP + Diphosphate  (cytosol)
   Genes: Echvi_2567

38. 3 hydroxyacyl Coa dehydratase   3R  3 hydroxy  7Z  tetradecenyl CoA (RECOAH21)
   (R)-3-hydroxy-cis-myristol-7-eoyl-CoA <-> H2O + Trans cis tetradeca 2 7 dienoyl CoA  (cytosol)
   Genes: Echvi_1596

39. R hydroxy acyl CoA thioesterase  C141 (RHACOAE141)
   (R)-3-hydroxy-cis-myristol-7-eoyl-CoA + H2O -> 3 hydroxy cis myristol 7 en + CoA + H+  (cytosol)

40. R 3 Hydroxyacid Acyl CoA Synthetase  C141 (ACSPHAC141d5)
   3 hydroxy 5Z tetradecenic acid + ATP + CoA -> 3 hydroxy 5Z tetradecenyl CoA + AMP + Diphosphate  (cytosol)
   Genes: Echvi_2567

41. 3 hydroxyacyl Coa dehydratase   3R  3 hydroxy  5Z  tetradecenyl CoA (RECOAH23)
   3 hydroxy 5Z tetradecenyl CoA <-> H2O + Trans cis tetradeca 2 5 dienoyl CoA  (cytosol)
   Genes: Echvi_1596

42. R hydroxy acyl CoA thioesterase  C141 (RHACOAE141d5)
   3 hydroxy 5Z tetradecenyl CoA + H2O -> 3 hydroxy 5Z tetradecenic acid + CoA + H+  (cytosol)

43. R 3 Hydroxyacid Acyl CoA Synthetase  C142 (ACSPHAC142)
   3 hydroxy 5Z 8Z tetradecedienic acid + ATP + CoA -> 3 hydroxy 5Z 8Z tetradecedienyl CoA + AMP + Diphosphate  (cytosol)
   Genes: Echvi_2567

44. 3 hydroxyacyl Coa dehydratase   3R  3 hydroxy 5Z 8Z  tetradecedienyl CoA (RECOAH24)
   3 hydroxy 5Z 8Z tetradecedienyl CoA <-> H2O + Trans cis cis tetradec 2 5 8 trienoyl CoA  (cytosol)
   Genes: Echvi_1596

45. R hydroxy acyl CoA thioesterase  C142 (RHACOAE142)
   3 hydroxy 5Z 8Z tetradecedienyl CoA + H2O -> 3 hydroxy 5Z 8Z tetradecedienic acid + CoA + H+  (cytosol)

46. R 3 Hydroxyacid Acyl CoA Synthetase  C160 (ACSPHAC160)
   3 Hydroxyhexadecanoic acid + ATP + CoA -> 3 Hydroxyhexadecanoyl CoA + AMP + Diphosphate  (cytosol)
   Genes: Echvi_2567

47. 3 hydroxyacyl Coa dehydratase   3R  3 hydroxyhexadecanoyl CoA (RECOAH7)
   3 Hydroxyhexadecanoyl CoA <-> H2O + Trans-Hexadec-2-enoyl-CoA  (cytosol)
   Genes: Echvi_1596

48. R hydroxy acyl CoA thioesterase  C160 (RHACOAE160)
   3 Hydroxyhexadecanoyl CoA + H2O -> 3 Hydroxyhexadecanoic acid + CoA + H+  (cytosol)

49. R 3 Hydroxyacid Acyl CoA Synthetase  C50 (ACSPHAC50)
   3 Hydroxypentanoic acid + ATP + CoA -> 3 Hydroxpypentoyl CoA + AMP + Diphosphate  (cytosol)
   Genes: Echvi_2567

50. 3 hydroxyacyl Coa dehydratase   3R  3 hydroxypentanoyl CoA (RECOAH8)
   3 Hydroxpypentoyl CoA <-> H2O + Pent-2-enoyl-CoA  (cytosol)
   Genes: Echvi_1596

51. R hydroxy acyl CoA thioesterase  C50 (RHACOAE50)
   3 Hydroxpypentoyl CoA + H2O -> 3 Hydroxypentanoic acid + CoA + H+  (cytosol)

52. R 3 Hydroxyacid Acyl CoA Synthetase  C70 (ACSPHAC70)
   3 hydroxyheptanoic acid + ATP + CoA -> 3 Hydroxyheptanoyl CoA + AMP + Diphosphate  (cytosol)
   Genes: Echvi_2567

53. 3 hydroxyacyl Coa dehydratase   3R  3 hydroxyheptanoyl CoA (RECOAH9)
   3 Hydroxyheptanoyl CoA <-> H2O + Hep 2 enoyl CoA  (cytosol)
   Genes: Echvi_1596

54. R hydroxy acyl CoA thioesterase  C70 (RHACOAE70)
   3 Hydroxyheptanoyl CoA + H2O -> 3 hydroxyheptanoic acid + CoA + H+  (cytosol)

55. R 3 Hydroxyacid Acyl CoA Synthetase  C90 (ACSPHAC90)
   3 hydroxynonanoic acid + ATP + CoA -> 3 Hydroxynonanoyl CoA + AMP + Diphosphate  (cytosol)
   Genes: Echvi_2567

56. 3 hydroxyacyl Coa dehydratase   3R  3 hydroxynonanoyl CoA (RECOAH10)
   3 Hydroxynonanoyl CoA <-> H2O + Nona 2 enoyl CoA  (cytosol)
   Genes: Echvi_1596

57. R hydroxy acyl CoA thioesterase  C90 (RHACOAE90)
   3 Hydroxynonanoyl CoA + H2O -> 3 hydroxynonanoic acid + CoA + H+  (cytosol)

58. R 3 Hydroxyacid Acyl CoA Synthetase  Phenyl C100 (ACSPHACP100)
   3 Hydroxy 10 phenyldecanoic acid + ATP + CoA -> 3 Hydroxyphenyldecanoyl CoA + AMP + Diphosphate  (cytosol)
   Genes: Echvi_2567

59. 3 hydroxyacyl Coa dehydratase   3R  3 hydroxyphenyldecanoyl CoA (RECOAH11)
   3 Hydroxyphenyldecanoyl CoA <-> H2O + Phenyl deca 2 enoyl CoA  (cytosol)
   Genes: Echvi_1596

60. R hydroxy phenyl acyl CoA thioesterase  Phenyl C100 (RHACOAEP100)
   3 Hydroxyphenyldecanoyl CoA + H2O -> 3 Hydroxy 10 phenyldecanoic acid + CoA + H+  (cytosol)

61. R 3 Hydroxyacid Acyl CoA Synthetase  Phenyl C50 (ACSPHACP50)
   3 Hydroxy 5 phenylpentanoic acic + ATP + CoA -> 3 Hydroxyphenylpentanoyl CoA + AMP + Diphosphate  (cytosol)
   Genes: Echvi_2567

62. 3 hydroxyacyl Coa dehydratase   3R  3 hydroxyphenylpentanoyl CoA (RECOAH16)
   3 Hydroxyphenylpentanoyl CoA <-> H2O + Phenyl pent 2 enoyl CoA  (cytosol)
   Genes: Echvi_1596

63. R hydroxy phenyl acyl CoA thioesterase  Phenyl C50 (RHACOAEP50)
   3 Hydroxyphenylpentanoyl CoA + H2O -> 3 Hydroxy 5 phenylpentanoic acic + CoA + H+  (cytosol)

64. R 3 Hydroxyacid Acyl CoA Synthetase  Phenyl C70 (ACSPHACP70)
   3 Hydroxy 7 phenylheptanoic acid + ATP + CoA -> 3 Hydroxyphenylheptanoyl CoA + AMP + Diphosphate  (cytosol)
   Genes: Echvi_2567

65. 3 hydroxyacyl Coa dehydratase   3R  3 hydroxyphenylheptanoyl CoA (RECOAH14)
   3 Hydroxyphenylheptanoyl CoA <-> H2O + Phenyl hepta 2 enoyl CoA  (cytosol)
   Genes: Echvi_1596

66. R hydroxy phenyl acyl CoA thioesterase  Phenyl C70 (RHACOAEP70)
   3 Hydroxyphenylheptanoyl CoA + H2O -> 3 Hydroxy 7 phenylheptanoic acid + CoA + H+  (cytosol)

67. R 3 Hydroxyacid Acyl CoA Synthetase  Phenyl C80 (ACSPHACP80)
   3 Hydroxy 8 phenyloctanoic acid + ATP + CoA -> 3 Hydroxyphenyloctanoyl CoA + AMP + Diphosphate  (cytosol)
   Genes: Echvi_2567

68. 3 hydroxyacyl Coa dehydratase   3R  3 hydroxyphenyloctanoyl CoA (RECOAH13)
   3 Hydroxyphenyloctanoyl CoA <-> H2O + Phenyl octa 2 enoyl CoA  (cytosol)
   Genes: Echvi_1596

69. R hydroxy phenyl acyl CoA thioesterase  Phenyl C80 (RHACOAEP80)
   3 Hydroxyphenyloctanoyl CoA + H2O -> 3 Hydroxy 8 phenyloctanoic acid + CoA + H+  (cytosol)

70. R 3 Hydroxyacid Acyl CoA Synthetase  Phenyl C90 (ACSPHACP90)
   3 Hydroxy 9 phenylnonanoic acid + ATP + CoA -> 3 Hydroxyphenylnonanoyl CoA + AMP + Diphosphate  (cytosol)
   Genes: Echvi_2567

71. 3 hydroxyacyl Coa dehydratase   3R  3 hydroxyphenylnonanoyl CoA (RECOAH12)
   3 Hydroxyphenylnonanoyl CoA <-> H2O + Phenyl nona 2 enoyl CoA  (cytosol)
   Genes: Echvi_1596

72. R hydroxy phenyl acyl CoA thioesterase  Phenyl C90 (RHACOAEP90)
   3 Hydroxyphenylnonanoyl CoA + H2O -> 3 Hydroxy 9 phenylnonanoic acid + CoA + H+  (cytosol)

73. R 3 Hydroxyacid Acyl CoA Synthetase  Acetylthio C40 (ACSPHACT40)
   3 Hydroxy 4 acetylthiobutanoic acid + ATP + CoA -> 3 Hydroxy 4 acetylthiobutanyl CoA + AMP + Diphosphate  (cytosol)
   Genes: Echvi_2567

74. 3 hydroxyacyl Coa dehydratase   3R  3 hydroxy 4 acetylthiobutanoyl CoA (RECOAH20)
   3 Hydroxy 4 acetylthiobutanyl CoA <-> 4 acetylthiobut 2 enoyl CoA + H2O  (cytosol)
   Genes: Echvi_1596

75. R hydroxy acetylthio acyl CoA thioesterase  Acetylthio C40 (RHACOAET40)
   3 Hydroxy 4 acetylthiobutanyl CoA + H2O -> 3 Hydroxy 4 acetylthiobutanoic acid + CoA + H+  (cytosol)

76. R 3 Hydroxyacid Acyl CoA Synthetase  Acetylthio C60 (ACSPHACT60)
   3 Hydroxy 6acetylthiohexanoic acid + ATP + CoA -> 3 Hydroxy 6 acetylthiohexanoyl CoA + AMP + Diphosphate  (cytosol)
   Genes: Echvi_2567

77. 3 hydroxyacyl Coa dehydratase   3R  3 hydroxy 6 acetylthiohexanoyl CoA (RECOAH19)
   3 Hydroxy 6 acetylthiohexanoyl CoA <-> 6 acetylthiohex 2 enoyl CoA + H2O  (cytosol)
   Genes: Echvi_1596

78. R hydroxy acetylthio acyl CoA thioesterase  Acetylthio C60 (RHACOAET60)
   3 Hydroxy 6 acetylthiohexanoyl CoA + H2O -> 3 Hydroxy 6acetylthiohexanoic acid + CoA + H+  (cytosol)